46256.0 (lanl/friendlyNets): Sulfur metabolism
Organism: Weissella hellenica
3 reactions and 2 genes.
The model file names no subsystems; reactions are grouped by the subsystem or pathway that their identifiers have in BiGG, VMH, KEGG or MetaCyc, so a group may be only a fragment of its pathway.

1. adenosine 3',5'-bisphosphate,sulfite:oxidized-thioredoxin oxidoreductase (3'-phosphoadenosine-5'-phosphosulfate -forming), EC 1.8.4.8
   3-phosphoadenylylsulfate + trdrd → Adenosine 3-5-bisphosphate + Sulfite + H+ + trdox  (cytosol)
   Genes: WP_006844824.1 or WP_042494458.1

2. hydrogen-sulfide:flavocytochrome c oxidoreductase, EC 1.8.2.3
   2 Cytochrome c3+ + H2S → S + H+ + 2 Cytochrome c2+  (cytosol)

3. rxn40040_c0
   5 H2O + 8 Cytochrome c3+ + H2S2O3 → 2 Sulfate + 11 H+ + 8 Cytochrome c2+  (cytosol)